85963.7 (emmamglass/PATHGENN): Alanine, aspartate and glutamate metabolism
Organism: Helicobacter pylori J99
14 reactions and 14 genes.
The model file names no subsystems; reactions are grouped by the subsystem or pathway that their identifiers have in BiGG, VMH, KEGG or MetaCyc, so a group may be only a fragment of its pathway.
Identifiers like hpj:jhp_0661 are KEGG genes, often of other species, which seem to stand in for this genome's matching genes.

1. ASNN, EC 3.5.1.1, 3.5.1.38
   L-Asparagine + H2O => NH3 + L-Aspartate  (cytosol)
   Genes: hpj:jhp_0661

2. 2-oxoglutarate-glutamate aminotransferase, EC 2.6.1.1
   2-Oxoglutarate + L-Aspartate <=> L-Glutamate + Oxaloacetate  (cytosol)
   Genes: hpj:jhp_0615

3. GOGAT, EC 1.4.1.13
   NADP + 2 L-Glutamate <=> NADPH + 2-Oxoglutarate + L-Glutamine + H+  (cytosol)
   Genes: fpe:Ferpe_2010

4. Glutamate Dehydrogenase 2, EC 1.4.1.3, 1.4.1.4
   H2O + NADP + L-Glutamate <=> NH3 + NADPH + 2-Oxoglutarate + H+  (cytosol)
   Genes: fpe:Ferpe_2010 or hpj:jhp_1001

5. 2-Oxoglutaramate amidohydrolase, EC 3.5.1.-, 3.5.1.111, 3.5.1.3
   2-Oxoglutaramate + H2O <=> NH3 + 2-Oxoglutarate  (cytosol)
   Genes: hpp:HPP12_0308

6. GLUN, EC 3.5.1.2, 3.5.1.38, 6.3.5.4
   H2O + L-Glutamine => NH3 + L-Glutamate  (cytosol)
   Genes: hpj:jhp_0853 or hpj:jhp_1158 or haxi:HAALTHF_04080n

7. Glucosamine--Fructose-6-Phosphate Aminotransferase (Isomerizing), EC 2.6.1.16
   L-Glutamine + D-fructose-6-phosphate <=> L-Glutamate + D-Glucosamine phosphate  (cytosol)
   Genes: hpj:jhp_1420

8. Glutamate-Ammonia Ligase, EC 6.3.1.2
   ATP + NH3 + L-Glutamate => ADP + Phosphate + L-Glutamine + H+  (cytosol)
   Genes: hpj:jhp_0461

9. (S)-1-Pyrroline-5-Carboxylate:Nadp+ Oxidoreductase, EC 1.5.1.12
   2 H2O + NADP + 1-Pyrroline-5-carboxylate <=> NADPH + L-Glutamate + H+  (cytosol)
   Genes: hpj:jhp_0048

10. 1-Pyrroline-5-Carboxylate Dehydrogenase, EC 1.5.1.12
   2 H2O + NAD + 1-Pyrroline-5-carboxylate <=> NADH + L-Glutamate + H+  (cytosol)
   Genes: hpj:jhp_0048

11. 2-Oxosuccinamate amidohydrolase, EC 3.5.1.-, 3.5.1.3
   2-Oxosuccinamate + H2O <=> NH3 + Oxaloacetate  (cytosol)
   Genes: hpp:HPP12_0308

12. L-Aspartate ammonia-lyase, EC 3.5.1.38, 4.3.1.1
   L-Aspartate <=> NH3 + Fumarate  (cytosol)
   Genes: hpj:jhp_0594

13. L-Alanine:NAD+ oxidoreductase (deaminating), EC 1.4.1.1
   H2O + NAD + L-Alanine <=> NADH + NH3 + Pyruvate + H+  (cytosol)
   Genes: hpj:jhp_1428

14. Alanine--Glyoxylate Aminotransferase, EC 2.6.1.44
   L-Alanine + Glyoxalate <=> Pyruvate + Glycine  (cytosol)
   Genes: psyc:DABAL43B_1131

Genes: fpe:Ferpe_2010, hpj:jhp_1001, hpj:jhp_0661, hpj:jhp_1428, hpj:jhp_0615, hpj:jhp_0853, hpj:jhp_1158, haxi:HAALTHF_04080n, hpj:jhp_1420, hpj:jhp_0461, hpj:jhp_0594, psyc:DABAL43B_1131, hpp:HPP12_0308, hpj:jhp_0048